# Viral life cycle - HIV-1 - Escherichia coli ATCC 8739
KEGG pathway ecl03250
Organism: Escherichia coli ATCC 8739 (Prokaryotes > Bacteria > Enterobacteria > Escherichia)
Genes are placed on KEGG's reference pathway by orthology. The organism may not use every step.
Class: Genetic Information Processing > Information processing in viruses

Genes
* EcolC_0349: Peptidylprolyl isomerase [K03767; EC 5.2.1.8]
